Alanine, aspartate and glutamate metabolism in Lactobacillus johnsonii
Subsystem of Lactobacillus johnsonii strain W1 (Tjmoutinho/Lactobacillus), a genome-scale metabolic model of Lactobacillus johnsonii. It holds 9 reactions and 8 genes.
The model file names no subsystems; reactions are grouped by the subsystem or pathway that their identifiers have in BiGG, VMH, KEGG or MetaCyc, so a group may be only a fragment of its pathway.

- H2O + NADP + 4-Oxobutanoate → NADPH + Succinate + 2 H+ in the cytosol. Succinate-semialdehyde:NADP+ oxidoreductase (EC 1.2.1.16, 1.2.1.79), encoded by 33959_._153_._peg_._1745.
- H2O + N-Acetyl-L-aspartate ⇌ Acetate + L-Aspartate in the cytosol. N-Acetyl-L-aspartate amidohydrolase (EC 3.5.1.15), encoded by 33959_._153_._peg_._72.
- H2O + ATP + L-Aspartate + L-Glutamine → PPi + AMP + L-Glutamate + 2 H+ + L-Asparagine in the cytosol. L-aspartate:L-glutamine amido-ligase (AMP-forming) (EC 6.3.5.4), encoded by 33959_._153_._peg_._481.
- ATP + NH3 + L-Glutamate → ADP + Phosphate + L-Glutamine + H+ in the cytosol. L-Glutamate:ammonia ligase (ADP-forming) (EC 6.3.1.2), encoded by 33959_._153_._peg_._1490.
- H2O + L-Glutamine → NH3 + L-Glutamate in the cytosol. L-Glutamine amidohydrolase (EC 3.5.1.2, 3.5.1.38, 6.3.5.4), encoded by 33959_._153_._peg_._753.
- 2-Oxoglutarate + L-Aspartate ⇌ L-Glutamate + Oxaloacetate in the cytosol. L-Aspartate:2-oxoglutarate aminotransferase (EC 2.6.1.1), encoded by 33959_._153_._peg_._1602.
- ATP + NH3 + L-Aspartate → PPi + AMP + 2 H+ + L-Asparagine in the cytosol. L-Aspartate:ammonia ligase (AMP-forming) (EC 6.3.1.1, 6.3.5.4), encoded by 33959_._153_._peg_._1195.
- H2O + NAD + 4-Oxobutanoate → NADH + Succinate + 2 H+ in the cytosol. Succinate-semialdehyde:NAD+ oxidoreductase (EC 1.2.1.16, 1.2.1.24), encoded by 33959_._153_._peg_._1745.
- H2O + 2 ATP + CO2 + NH3 ⇌ 2 ADP + Phosphate + 3 H+ + Carbamoylphosphate in the cytosol. Carbon-dioxide:ammonia ligase (ADP-forming,carbamate-phosphorylating) (EC 6.3.4.16, 6.3.4.16-), encoded by 33959_._153_._peg_._382.

Genes: 33959_._153_._peg_._1745, 33959_._153_._peg_._481, 33959_._153_._peg_._72, 33959_._153_._peg_._1195, 33959_._153_._peg_._1490, 33959_._153_._peg_._382, 33959_._153_._peg_._753, 33959_._153_._peg_._1602